Cysteine Metabolism in an organism or community that the file does not name
Subsystem of SRR9220250.asm1 (Gibbons-Lab/2021_microbiome_course_data), a genome-scale metabolic model of an organism or community that the file does not name. It holds 13 reactions and 14 genes.
The model file names no subsystems; reactions are grouped by the subsystem or pathway that their identifiers have in BiGG, VMH, KEGG or MetaCyc, so a group may be only a fragment of its pathway.

1. 3-sulfino-alanine transaminase (irreversible), EC 2.6.1.1
   3-Sulfino-L-alanine + 2-Oxoglutarate + H+ <-> 3-Sulfinopyruvate + L-Glutamate  (cytosol)
   Genes: k141_27_25

2. Alanyl aminopeptidase (cys-gly), EC 3.4.11.1, 3.4.11.2, 3.4.11.23, 3.4.13.-, 3.4.13.18
   Cys Gly + H2O -> L-Cysteine + Glycine  (cytosol)
   Genes: k141_81_36 or k141_81_9 or k141_83_20

3. Cysteine Desulfhydrase, EC 4.4.1.1, 4.4.1.28, 4.4.1.8
   L-Cysteine + H2O -> Hydrogen sulfide + Ammonium + Pyruvate  (cytosol)
   Genes: k141_27_5 or k141_73_50 or k141_77_2 or k141_90_162

4. Cysteine synthase, EC 2.5.1.47, 2.5.1.65
   O-Acetyl-L-serine + Hydrogen sulfide -> Acetate + L-Cysteine + H+  (cytosol)
   Genes: k141_46_33 or k141_90_163

5. Cysteine desulfurase
   L-Cysteine <-> L-Alanine + Sulfur  (cytosol)
   Genes: k141_81_9

6. Cysteine transaminase, EC 2.6.1.1, 2.6.1.3
   2-Oxoglutarate + L-Cysteine -> L-Glutamate + Mercaptopyruvate  (cytosol)
   Genes: k141_26_20 or k141_27_25

7. Cysteine synthase, EC 2.5.1.47, 2.5.1.65
   O-Acetyl-L-serine + Hydrogen sulfide -> Acetate + L-Cysteine + H+  (cytosol)
   Genes: k141_90_163

8. ASPA2
   3-Sulfino-L-alanine + 2-Oxoglutarate + H+ -> 3-Sulfinopyruvate + L-Glutamate  (cytosol)
   Genes: k141_27_25

9. Phosphoadenylyl-sulfate reductase (thioredoxin), EC 1.8.4.8
   3'-Phosphoadenylyl sulfate + Reduced thioredoxin -> 2 H+ + Adenosine 3',5'-bisphosphate + Sulfite + Oxidized thioredoxin  (cytosol)
   Genes: k141_83_57

10. Serine O-acetyltransferase, EC 2.3.1.30
   Acetyl-CoA + L-Serine <-> O-Acetyl-L-serine + CoA  (cytosol)
   Genes: k141_68_32 or k141_80_6

11. Cysteine synthase  Thiosulfate, EC 2.5.1.47, 2.5.1.49, 4.2.99.8
   O-Acetyl-L-serine + Reduced thioredoxin + Thiosulfate -> Acetate + L-Cysteine + H+ + Sulfite + Oxidized thioredoxin  (cytosol)
   Genes: k141_46_33 or k141_90_163

12. O-acetyl-L-serine sulfhydrylase, EC 2.5.1.47
   O-Acetyl-L-serine + Thiosulfate -> Acetate + S-Sulfo-L-cysteine  (cytosol)
   Genes: k141_73_50 or k141_90_163

13. S-sulfo-L-cysteine sulfite lyase
   2 Reduced glutathione + S-Sulfo-L-cysteine -> L-Cysteine + Oxidized glutathione + H+ + Sulfite  (cytosol)